ROS detoxification in Staphylococcus aureus subsp aureus ATCC 51811
Subsystem of AGORA2 Staphylococcus aureus subsp aureus ATCC 51811, a genome-scale metabolic model of Staphylococcus aureus subsp aureus ATCC 51811, version 2.01. It holds 3 reactions and 8 genes.

1. Superoxide Dismutase (SPODM), EC 1.15.1.1
   2 proton + 2 superoxide → Hydrogen peroxide + O2  (cytosol)
   Genes: (HMPREF0782_RS12135 or HMPREF0782_RS05590) or (HMPREF0782_RS12135 or HMPREF0782_RS05590)

2. hydrogen peroxide reductase (thioredoxin) (THIORDXi), EC 1.11.1.7
   Hydrogen peroxide + Reduced thioredoxin → 2 Water + Oxidized thioredoxin  (cytosol)
   Genes: HMPREF0782_RS16080 or HMPREF0782_RS09060 or HMPREF0782_RS13410 or HMPREF0782_RS09035 or HMPREF0782_RS07880

3. Hydrogen-Peroxide:Hydrogen-Peroxide Oxidoreductase Ec:1.11.1.6 (r0010)
   2 Hydrogen peroxide → 2 Water + O2  (cytosol)
   Genes: HMPREF0782_RS06920

Genes: HMPREF0782_RS12135, HMPREF0782_RS05590, HMPREF0782_RS16080, HMPREF0782_RS09060, HMPREF0782_RS13410, HMPREF0782_RS09035, HMPREF0782_RS07880, HMPREF0782_RS06920